Cell Envelope Biosynthesis in an organism or community that the file does not name
Subsystem of bg11-EX_photon_e:95.61-control_28Context_Model (extrevaro/e-merlin), a genome-scale metabolic model of an organism or community that the file does not name. It holds 71 reactions and 35 genes.
The model file names no subsystems; reactions are grouped by the subsystem or pathway that their identifiers have in BiGG, VMH, KEGG or MetaCyc, so a group may be only a fragment of its pathway.

1. 3-oxoacyl-[acyl-carrier-protein] reductase (n-C4:0) (3OAR40), EC 1.1.1.100
   H+ + Nicotinamide adenine dinucleotide phosphate - reduced + Acetoacetyl-ACP ⇌ (3R)-3-Hydroxyacyl-[acyl-carrier protein] + Nicotinamide adenine dinucleotide phosphate  (cytosol)
   Genes: SGL_RS00360 or SGL_RS07245 or SGL_RS12965

2. 3-hydroxyacyl-[acyl-carrier-protein] dehydratase (n-C4:0) (3HAD40), EC 4.2.1.58
   (3R)-3-Hydroxyacyl-[acyl-carrier protein] → H2O + But-2-enoyl-[acyl-carrier protein]  (cytosol)
   Genes: SGL_RS08755

3. Enoyl-[acyl-carrier-protein] reductase (NADPH) (n-C4:0) (EAR40y), EC 2.3.1.86
   But-2-enoyl-[acyl-carrier protein] + H+ + Nicotinamide adenine dinucleotide phosphate - reduced → Nicotinamide adenine dinucleotide phosphate + Butyryl-ACP (n-C4:0ACP)  (cytosol)
   Genes: SGL_RS04250

4. 3-oxoacyl-[acyl-carrier-protein] synthase (n-C6:0) (3OAS60), EC 2.3.1.86
   H+ + Malonyl-[acyl-carrier protein] + Butyryl-ACP (n-C4:0ACP) → 3-Oxohexanoyl-[acyl-carrier protein] + Acyl carrier protein + CO2  (cytosol)
   Genes: SGL_RS05665 or SGL_RS09720

5. 3-oxoacyl-[acyl-carrier-protein] reductase (n-C6:0) (3OAR60), EC 1.1.1.100, 2.3.1.-, 2.3.1.85
   H+ + Nicotinamide adenine dinucleotide phosphate - reduced + 3-Oxohexanoyl-[acyl-carrier protein] ⇌ (R)-3-Hydroxyhexanoyl-[acyl-carrier protein] + Nicotinamide adenine dinucleotide phosphate  (cytosol)
   Genes: SGL_RS00360 or SGL_RS07245 or SGL_RS12965

6. 3-hydroxyacyl-[acyl-carrier-protein] dehydratase (n-C6:0) (3HAD60), EC 2.3.1.-, 2.3.1.85, 2.3.1.86
   (R)-3-Hydroxyhexanoyl-[acyl-carrier protein] → H2O + Trans-Hex-2-enoyl-[acyl-carrier protein]  (cytosol)
   Genes: SGL_RS08755

7. Enoyl-[acyl-carrier-protein] reductase (NADPH) (n-C6:0) (EAR60y), EC 2.3.1.86
   Trans-Hex-2-enoyl-[acyl-carrier protein] + H+ + Nicotinamide adenine dinucleotide phosphate - reduced → Nicotinamide adenine dinucleotide phosphate + Hexanoyl-ACP (n-C6:0ACP)  (cytosol)
   Genes: SGL_RS04250

8. 3-oxoacyl-[acyl-carrier-protein] synthase (n-C8:0) (3OAS80), EC 2.3.1.86
   H+ + Malonyl-[acyl-carrier protein] + Hexanoyl-ACP (n-C6:0ACP) → 3-Oxooctanoyl-[acyl-carrier protein] + Acyl carrier protein + CO2  (cytosol)
   Genes: SGL_RS05665 or SGL_RS09720

9. 3-oxoacyl-[acyl-carrier-protein] reductase (n-C8:0) (3OAR80), EC 1.1.1.100, 2.3.1.-, 2.3.1.85
   H+ + Nicotinamide adenine dinucleotide phosphate - reduced + 3-Oxooctanoyl-[acyl-carrier protein] ⇌ (R)-3-Hydroxyoctanoyl-[acyl-carrier protein] + Nicotinamide adenine dinucleotide phosphate  (cytosol)
   Genes: SGL_RS00360 or SGL_RS07245 or SGL_RS12965

10. 3-hydroxyacyl-[acyl-carrier-protein] dehydratase (n-C8:0) (3HAD80), EC 2.3.1.-, 2.3.1.85, 2.3.1.86
   (R)-3-Hydroxyoctanoyl-[acyl-carrier protein] → H2O + Trans-Oct-2-enoyl-[acyl-carrier protein]  (cytosol)
   Genes: SGL_RS08755

11. Enoyl-[acyl-carrier-protein] reductase (NADPH) (n-C8:0) (EAR80y), EC 2.3.1.86
   Trans-Oct-2-enoyl-[acyl-carrier protein] + H+ + Nicotinamide adenine dinucleotide phosphate - reduced → Nicotinamide adenine dinucleotide phosphate + Octanoyl-ACP (n-C8:0ACP)  (cytosol)
   Genes: SGL_RS04250

12. 3-oxoacyl-[acyl-carrier-protein] synthase (n-C10:0) (3OAS100), EC 2.3.1.86
   H+ + Malonyl-[acyl-carrier protein] + Octanoyl-ACP (n-C8:0ACP) → 3-Oxodecanoyl-[acyl-carrier protein] + Acyl carrier protein + CO2  (cytosol)
   Genes: SGL_RS05665 or SGL_RS09720

13. 3-oxoacyl-[acyl-carrier-protein] reductase (n-C10:0) (3OAR100), EC 1.1.1.100, 2.3.1.-, 2.3.1.85
   3-Oxodecanoyl-[acyl-carrier protein] + H+ + Nicotinamide adenine dinucleotide phosphate - reduced ⇌ (R)-3-Hydroxydecanoyl-[acyl-carrier protein] + Nicotinamide adenine dinucleotide phosphate  (cytosol)
   Genes: SGL_RS00360 or SGL_RS07245 or SGL_RS12965

14. 3-hydroxyacyl-[acyl-carrier-protein] dehydratase (n-C10:0) (3HAD100), EC 2.3.1.-, 2.3.1.85, 2.3.1.86
   (R)-3-Hydroxydecanoyl-[acyl-carrier protein] → H2O + Trans-Dec-2-enoyl-[acyl-carrier protein]  (cytosol)
   Genes: SGL_RS08755

15. Enoyl-[acyl-carrier-protein] reductase (NADPH) (n-C10:0) (EAR100y), EC 2.3.1.86
   Trans-Dec-2-enoyl-[acyl-carrier protein] + H+ + Nicotinamide adenine dinucleotide phosphate - reduced → Nicotinamide adenine dinucleotide phosphate + Decanoyl-ACP (n-C10:0ACP)  (cytosol)
   Genes: SGL_RS04250

16. 3-oxoacyl-[acyl-carrier-protein] synthase (n-C12:0) (3OAS120), EC 2.3.1.86
   H+ + Malonyl-[acyl-carrier protein] + Decanoyl-ACP (n-C10:0ACP) → 3-Oxododecanoyl-[acyl-carrier protein] + Acyl carrier protein + CO2  (cytosol)
   Genes: SGL_RS05665 or SGL_RS09720

17. 3-oxoacyl-[acyl-carrier-protein] reductase (n-C12:0) (3OAR120), EC 1.1.1.100, 2.3.1.-, 2.3.1.85
   H+ + Nicotinamide adenine dinucleotide phosphate - reduced + 3-Oxododecanoyl-[acyl-carrier protein] ⇌ (R)-3-Hydroxydodecanoyl-[acyl-carrier protein] + Nicotinamide adenine dinucleotide phosphate  (cytosol)
   Genes: SGL_RS00360 or SGL_RS07245 or SGL_RS12965

18. 3-hydroxyacyl-[acyl-carrier-protein] dehydratase (n-C12:0) (3HAD120), EC 2.3.1.-, 2.3.1.85, 2.3.1.86
   (R)-3-Hydroxydodecanoyl-[acyl-carrier protein] → H2O + Trans-Dodec-2-enoyl-[acyl-carrier protein]  (cytosol)
   Genes: SGL_RS08755

19. Enoyl-[acyl-carrier-protein] reductase (NADPH) (n-C12:0) (EAR120y), EC 2.3.1.86
   Trans-Dodec-2-enoyl-[acyl-carrier protein] + H+ + Nicotinamide adenine dinucleotide phosphate - reduced → Nicotinamide adenine dinucleotide phosphate + Dodecanoyl-ACP (n-C12:0ACP)  (cytosol)
   Genes: SGL_RS04250

20. 3-oxoacyl-[acyl-carrier-protein] synthase (n-C14:0) (3OAS140), EC 2.3.1.86
   H+ + Malonyl-[acyl-carrier protein] + Dodecanoyl-ACP (n-C12:0ACP) → 3-Oxotetradecanoyl-[acyl-carrier protein] + Acyl carrier protein + CO2  (cytosol)
   Genes: SGL_RS05665 or SGL_RS09720

21. 3-oxoacyl-[acyl-carrier-protein] reductase (n-C14:0) (3OAR140), EC 1.1.1.100, 2.3.1.-, 2.3.1.85
   H+ + Nicotinamide adenine dinucleotide phosphate - reduced + 3-Oxotetradecanoyl-[acyl-carrier protein] → (R)-3-Hydroxytetradecanoyl-[acyl-carrier protein] + Nicotinamide adenine dinucleotide phosphate  (cytosol)
   Genes: SGL_RS00360 or SGL_RS07245 or SGL_RS12965

22. 3-hydroxyacyl-[acyl-carrier-protein] dehydratase (n-C14:0) (3HAD140), EC 2.3.1.-, 2.3.1.85, 2.3.1.86
   (R)-3-Hydroxytetradecanoyl-[acyl-carrier protein] → H2O + Trans-Tetradec-2-enoyl-[acyl-carrier protein]  (cytosol)
   Genes: SGL_RS08755

23. Enoyl-[acyl-carrier-protein] reductase (NADPH) (n-C14:0) (EAR140y), EC 2.3.1.86
   Trans-Tetradec-2-enoyl-[acyl-carrier protein] + H+ + Nicotinamide adenine dinucleotide phosphate - reduced → Nicotinamide adenine dinucleotide phosphate + Myristoyl-ACP (n-C14:0ACP)  (cytosol)
   Genes: SGL_RS04250

24. 3-oxoacyl-[acyl-carrier-protein] synthase (n-C16:0) (3OAS160), EC 2.3.1.86
   H+ + Malonyl-[acyl-carrier protein] + Myristoyl-ACP (n-C14:0ACP) → 3-Oxohexadecanoyl-[acyl-carrier protein] + Acyl carrier protein + CO2  (cytosol)
   Genes: SGL_RS05665 or SGL_RS09720

25. 3-oxoacyl-[acyl-carrier-protein] reductase (n-C16:0) (3OAR160), EC 1.1.1.100, 2.3.1.-, 2.3.1.85
   H+ + Nicotinamide adenine dinucleotide phosphate - reduced + 3-Oxohexadecanoyl-[acyl-carrier protein] ⇌ R-3-hydroxypalmitoyl-[acyl-carrier protein] + Nicotinamide adenine dinucleotide phosphate  (cytosol)
   Genes: SGL_RS00360 or SGL_RS07245 or SGL_RS12965

26. 3-hydroxyacyl-[acyl-carrier-protein] dehydratase (n-C16:0) (3HAD160), EC 2.3.1.-, 2.3.1.85, 2.3.1.86
   R-3-hydroxypalmitoyl-[acyl-carrier protein] → H2O + Trans-Hexadec-2-enoyl-[acyl-carrier protein]  (cytosol)
   Genes: SGL_RS08755

27. Enoyl-[acyl-carrier-protein] reductase (NADPH) (n-C16:0) (EAR160y), EC 1.3.1.10
   Trans-Hexadec-2-enoyl-[acyl-carrier protein] + H+ + Nicotinamide adenine dinucleotide phosphate - reduced → Nicotinamide adenine dinucleotide phosphate + Palmitoyl-ACP (n-C16:0ACP)  (cytosol)
   Genes: SGL_RS04250

28. 3-oxoacyl-[acyl-carrier-protein] synthase (n-C18:0) (3OAS180), EC 2.3.1.41
   H+ + Malonyl-[acyl-carrier protein] + Palmitoyl-ACP (n-C16:0ACP) → 3-Oxooctadecanoyl-[acyl-carrier protein] + Acyl carrier protein + CO2  (cytosol)
   Genes: SGL_RS05665 or SGL_RS09720

29. 3-oxoacyl-[acyl-carrier-protein] reductase (n-C18:0) (3OAR180), EC 1.1.1.100
   H+ + Nicotinamide adenine dinucleotide phosphate - reduced + 3-Oxooctadecanoyl-[acyl-carrier protein] → (R)-3-Hydroxyoctadecanoyl-[acyl-carrier protein] + Nicotinamide adenine dinucleotide phosphate  (cytosol)
   Genes: SGL_RS00360 or SGL_RS07245 or SGL_RS12965

30. 3-hydroxyacyl-[acyl-carrier-protein] dehydratase (n-C18:0) (3HAD180), EC 2.3.1.-, 4.2.1.-, 4.2.1.61
   (R)-3-Hydroxyoctadecanoyl-[acyl-carrier protein] → H2O + Trans-octadec-2-enoyl-[acyl-carrier protein]  (cytosol)
   Genes: SGL_RS08755

31. Enoyl-[acyl-carrier-protein] reductase (NADPH) (n-C18:0) (EAR180y), EC 1.3.1.10
   Trans-octadec-2-enoyl-[acyl-carrier protein] + H+ + Nicotinamide adenine dinucleotide phosphate - reduced → Nicotinamide adenine dinucleotide phosphate + Octadecanoyl-ACP (n-C18:0ACP)  (cytosol)
   Genes: SGL_RS04250

32. Trans-2-decenoyl-ACP isomerase (T2DECAI)
   Trans-Dec-2-enoyl-[acyl-carrier protein] ⇌ Cis-dec-3-enoyl-[acyl-carrier protein] (n-C10:1)  (cytosol)

33. 3-oxoacyl-[acyl-carrier-protein] synthase (n-C12:1) (3OAS121), EC 2.3.1.41
   H+ + Malonyl-[acyl-carrier protein] + Cis-dec-3-enoyl-[acyl-carrier protein] (n-C10:1) → 3-oxo-cis-dodec-5-enoyl-[acyl-carrier protein] + Acyl carrier protein + CO2  (cytosol)
   Genes: SGL_RS05665 or SGL_RS09720

34. 3-oxoacyl-[acyl-carrier-protein] reductase (n-C12:1) (3OAR121), EC 1.1.1.100
   H+ + Nicotinamide adenine dinucleotide phosphate - reduced + 3-oxo-cis-dodec-5-enoyl-[acyl-carrier protein] → (R)-3-hydroxy-cis-dodec-5-enoyl-[acyl-carrier protein] + Nicotinamide adenine dinucleotide phosphate  (cytosol)
   Genes: SGL_RS07245

35. 3-hydroxyacyl-[acyl-carrier-protein] dehydratase (n-C12:1) (3HAD121), EC 4.2.1.61
   (R)-3-hydroxy-cis-dodec-5-enoyl-[acyl-carrier protein] → H2O + Trans-3-cis-5-dodecenoyl-[acyl-carrier protein]  (cytosol)
   Genes: SGL_RS08755

36. Enoyl-[acyl-carrier-protein] reductase (NADPH) (n-C12:1) (EAR121y), EC 1.3.1.10
   Trans-3-cis-5-dodecenoyl-[acyl-carrier protein] + H+ + Nicotinamide adenine dinucleotide phosphate - reduced → Nicotinamide adenine dinucleotide phosphate + Cis-dodec-5-enoyl-[acyl-carrier protein] (n-C12:1)  (cytosol)
   Genes: SGL_RS04250

37. 3-oxoacyl-[acyl-carrier-protein] synthase (n-C14:1) (3OAS141), EC 2.3.1.41
   H+ + Malonyl-[acyl-carrier protein] + Cis-dodec-5-enoyl-[acyl-carrier protein] (n-C12:1) → 3-oxo-cis-myristol-7-eoyl-[acyl-carrier protein] + Acyl carrier protein + CO2  (cytosol)
   Genes: SGL_RS05665 or SGL_RS09720

38. 3-oxoacyl-[acyl-carrier-protein] reductase (n-C14:1) (3OAR141), EC 1.1.1.100
   H+ + Nicotinamide adenine dinucleotide phosphate - reduced + 3-oxo-cis-myristol-7-eoyl-[acyl-carrier protein] → (R)-3-hydroxy-cis-myristol-7-eoyl-[acyl-carrier protein] + Nicotinamide adenine dinucleotide phosphate  (cytosol)
   Genes: SGL_RS07245

39. 3-hydroxyacyl-[acyl-carrier-protein] dehydratase (n-C14:1) (3HAD141), EC 4.2.1.61
   (R)-3-hydroxy-cis-myristol-7-eoyl-[acyl-carrier protein] → H2O + Trans-3-cis-7-myristoleoyl-[acyl-carrier protein]  (cytosol)
   Genes: SGL_RS08755

40. Enoyl-[acyl-carrier-protein] reductase (NADPH) (n-C14:1) (EAR141y), EC 1.3.1.10
   Trans-3-cis-7-myristoleoyl-[acyl-carrier protein] + H+ + Nicotinamide adenine dinucleotide phosphate - reduced → Nicotinamide adenine dinucleotide phosphate + Cis-tetradec-7-enoyl-[acyl-carrier protein] (n-C14:1)  (cytosol)
   Genes: SGL_RS04250

41. 3-oxoacyl-[acyl-carrier-protein] synthase (n-C16:1) (3OAS161), EC 2.3.1.41
   H+ + Malonyl-[acyl-carrier protein] + Cis-tetradec-7-enoyl-[acyl-carrier protein] (n-C14:1) → 3-oxo-cis-palm-9-eoyl-[acyl-carrier protein] + Acyl carrier protein + CO2  (cytosol)
   Genes: SGL_RS05665 or SGL_RS09720

42. 3-oxoacyl-[acyl-carrier-protein] reductase (n-C16:1) (3OAR161), EC 1.1.1.100
   H+ + Nicotinamide adenine dinucleotide phosphate - reduced + 3-oxo-cis-palm-9-eoyl-[acyl-carrier protein] → (R)-3-hydroxy-cis-palm-9-eoyl-[acyl-carrier protein] + Nicotinamide adenine dinucleotide phosphate  (cytosol)
   Genes: SGL_RS07245

43. 3-hydroxyacyl-[acyl-carrier-protein] dehydratase (n-C16:1) (3HAD161), EC 4.2.1.61
   (R)-3-hydroxy-cis-palm-9-eoyl-[acyl-carrier protein] → H2O + Trans-3-cis-9-palmitoleoyl-[acyl-carrier protein]  (cytosol)
   Genes: SGL_RS08755

44. Enoyl-[acyl-carrier-protein] reductase (NADPH) (n-C16:1) (EAR161y), EC 1.3.1.10
   Trans-3-cis-9-palmitoleoyl-[acyl-carrier protein] + H+ + Nicotinamide adenine dinucleotide phosphate - reduced → Nicotinamide adenine dinucleotide phosphate + Cis-hexadec-9-enoyl-[acyl-carrier protein] (n-C16:1)  (cytosol)
   Genes: SGL_RS04250

45. 3-oxoacyl-[acyl-carrier-protein] synthase (n-C18:1) (3OAS181), EC 2.3.1.179
   H+ + Malonyl-[acyl-carrier protein] + Cis-hexadec-9-enoyl-[acyl-carrier protein] (n-C16:1) → 3-oxo-cis-vacc-11-enoyl-[acyl-carrier protein] + Acyl carrier protein + CO2  (cytosol)
   Genes: SGL_RS05665 or SGL_RS09720

46. 3-oxoacyl-[acyl-carrier-protein] reductase (n-C18:1) (3OAR181), EC 1.1.1.100
   H+ + Nicotinamide adenine dinucleotide phosphate - reduced + 3-oxo-cis-vacc-11-enoyl-[acyl-carrier protein] → (R)-3-hydroxy-cis-vacc-11-enoyl-[acyl-carrier protein] + Nicotinamide adenine dinucleotide phosphate  (cytosol)
   Genes: SGL_RS07245

47. 3-hydroxyacyl-[acyl-carrier-protein] dehydratase (n-C18:1) (3HAD181), EC 4.2.1.61
   (R)-3-hydroxy-cis-vacc-11-enoyl-[acyl-carrier protein] → H2O + Trans-3-cis-11-vacceoyl-[acyl-carrier protein]  (cytosol)
   Genes: SGL_RS08755

48. Enoyl-[acyl-carrier-protein] reductase (NADPH) (n-C18:1) (EAR181y), EC 1.3.1.10
   Trans-3-cis-11-vacceoyl-[acyl-carrier protein] + H+ + Nicotinamide adenine dinucleotide phosphate - reduced → Nicotinamide adenine dinucleotide phosphate + Cis-octadec-11-enoyl-[acyl-carrier protein] (n-C18:1)  (cytosol)
   Genes: SGL_RS04250

49. D-alanine-D-alanine ligase (reversible) (ALAALAr), EC 6.3.2.4
   ATP C10H12N5O13P3 + 2 D-Alanine ⇌ ADP C10H12N5O10P2 + H+ + Phosphate + D-Alanyl-D-alanine  (cytosol)
   Genes: SGL_RS07575

50. UDP-N-acetylmuramoyl-L-alanyl-D-glutamyl-meso-2,6-diaminopimeloyl-D-alanyl-D-alanine synthetase (UGMDDS), EC 6.3.2.10
   ATP C10H12N5O13P3 + D-Alanyl-D-alanine + UDP-N-acetylmuramoyl-L-alanyl-D-gamma-glutamyl-meso-2,6-diaminopimelate → ADP C10H12N5O10P2 + H+ + Phosphate + UDP-N-acetylmuramoyl-L-alanyl-D-glutamyl-meso-2,6-diaminopimeloyl-D-alanyl-D-alanine  (cytosol)
   Genes: SGL_RS10140

51. Phospho-N-acetylmuramoyl-pentapeptide-transferase (meso-2,6-diaminopimelate) (PAPPT3), EC 2.7.8.13
   Undecaprenyl phosphate + UDP-N-acetylmuramoyl-L-alanyl-D-glutamyl-meso-2,6-diaminopimeloyl-D-alanyl-D-alanine → UMP C9H11N2O9P + Undecaprenyl-diphospho-N-acetylmuramoyl-L-alanyl-D-glutamyl-meso-2,6-diaminopimeloyl-D-alanyl-D-alanine  (cytosol)
   Genes: SGL_RS16390

52. UDP-N-acetylglucosamine-N-acetylmuramyl-(pentapeptide)pyrophosphoryl-undecaprenol N-acetylglucosamine transferase (UAGPT3), EC 2.4.1.227
   Undecaprenyl-diphospho-N-acetylmuramoyl-L-alanyl-D-glutamyl-meso-2,6-diaminopimeloyl-D-alanyl-D-alanine + UDP-N-acetyl-D-glucosamine → H+ + UDP C9H11N2O12P2 + Undecaprenyl-diphospho-N-acetylmuramoyl-(N-acetylglucosamine)-L-ala-D-glu-meso-2,6-diaminopimeloyl-D-ala-D-ala  (cytosol)
   Genes: SGL_RS17830

53. UTP-glucose-1-phosphate uridylyltransferase (irreversible) (GALUi), EC 2.7.7.64, 2.7.7.9
   H+ + UTP C9H11N2O15P3 + D-Glucose 1-phosphate ⇌ Diphosphate + UDPglucose  (cytosol)
   Genes: SGL_RS15915

54. Glutamate racemase (GLUR), EC 5.1.1.3
   D-Glutamate ⇌ L-Glutamate  (cytosol)
   Genes: SGL_RS08125

55. Glucosamine-1-phosphate N-acetyltransferase (G1PACT), EC 2.3.1.157, 2.3.1.4
   Acetyl-CoA + D-Glucosamine 1-phosphate → H+ + Coenzyme A + N-Acetyl-D-glucosamine 1-phosphate  (cytosol)
   Genes: SGL_RS16850

56. UDP-N-acetylglucosamine diphosphorylase (UAGDP), EC 2.7.7.23
   H+ + UTP C9H11N2O15P3 + N-Acetyl-D-glucosamine 1-phosphate → Diphosphate + UDP-N-acetyl-D-glucosamine  (cytosol)
   Genes: SGL_RS16850

57. UDP-N-acetylglucosamine 1-carboxyvinyltransferase (UAGCVT), EC 2.5.1.7
   Phosphoenolpyruvate + UDP-N-acetyl-D-glucosamine → Phosphate + UDP-N-acetyl-3-O-(1-carboxyvinyl)-D-glucosamine  (cytosol)
   Genes: SGL_RS13460

58. UDP-N-acetylenolpyruvoylglucosamine reductase (UAPGR), EC 1.3.1.98
   H+ + Nicotinamide adenine dinucleotide phosphate - reduced + UDP-N-acetyl-3-O-(1-carboxyvinyl)-D-glucosamine → Nicotinamide adenine dinucleotide phosphate + UDP-N-acetylmuramate  (cytosol)
   Genes: SGL_RS17055

59. UDP-N-acetylmuramoyl-L-alanine synthetase (UAMAS), EC 6.3.2.8
   ATP C10H12N5O13P3 + L-Alanine + UDP-N-acetylmuramate → ADP C10H12N5O10P2 + H+ + Phosphate + UDP-N-acetylmuramoyl-L-alanine  (cytosol)
   Genes: SGL_RS17050

60. UDP-N-acetylmuramoyl-L-alanyl-D-glutamate synthetase (UAMAGS), EC 6.3.2.9
   ATP C10H12N5O13P3 + D-Glutamate + UDP-N-acetylmuramoyl-L-alanine → ADP C10H12N5O10P2 + H+ + Phosphate + UDP-N-acetylmuramoyl-L-alanyl-D-glutamate  (cytosol)
   Genes: SGL_RS07755

61. UDP-N-acetylmuramoyl-L-alanyl-D-glutamyl-meso-2,6-diaminopimelate synthetase (UAAGDS), EC 6.3.2.13
   ATP C10H12N5O13P3 + Meso-2,6-Diaminoheptanedioate + UDP-N-acetylmuramoyl-L-alanyl-D-glutamate → ADP C10H12N5O10P2 + H+ + Phosphate + UDP-N-acetylmuramoyl-L-alanyl-D-gamma-glutamyl-meso-2,6-diaminopimelate  (cytosol)
   Genes: SGL_RS16625

62. Glucose-1-phosphate thymidylyltransferase (G1PTT), EC 2.7.7.24
   H+ + DTTP C10H13N2O14P3 + D-Glucose 1-phosphate → Diphosphate + DTDPglucose  (cytosol)
   Genes: SGL_RS13560

63. DTDPglucose 4,6-dehydratase (TDPGDH), EC 4.2.1.46
   DTDPglucose → H2O + DTDP-4-dehydro-6-deoxy-D-glucose  (cytosol)
   Genes: SGL_RS09825 or SGL_RS15130

64. DTDP-4-dehydrorhamnose 3,5-epimerase (TDPDRE), EC 5.1.3.13
   DTDP-4-dehydro-6-deoxy-D-glucose → DTDP-4-dehydro-6-deoxy-L-mannose  (cytosol)
   Genes: SGL_RS03555 or SGL_RS12335

65. DTDP-4-dehydrorhamnose reductase (TDPDRR), EC 1.1.1.133
   H+ + Nicotinamide adenine dinucleotide phosphate - reduced + DTDP-4-dehydro-6-deoxy-L-mannose → Nicotinamide adenine dinucleotide phosphate + DTDP-L-rhamnose  (cytosol)
   Genes: SGL_RS02095

66. Glutamine-fructose-6-phosphate transaminase (GF6PTA), EC 2.6.1.16
   L-Glutamine + D-Fructose 6-phosphate → L-Glutamate + D-Glucosamine 6-phosphate  (cytosol)
   Genes: SGL_RS02630

67. Phosphoglucosamine mutase (PGAMT), EC 5.4.2.10
   D-Glucosamine 1-phosphate ⇌ D-Glucosamine 6-phosphate  (cytosol)
   Genes: SGL_RS07655

68. Mannose-1-phosphate guanylyltransferase (GDP) (MAN1PT2), EC 2.7.7.22
   H+ + GDP C10H12N5O11P2 + D-Mannose 1-phosphate → Phosphate + GDP-D-mannose  (cytosol)
   Genes: SGL_RS06150 or SGL_RS10610

69. GDP-D-mannose dehydratase (GMAND), EC 4.2.1.47
   GDP-D-mannose → H2O + GDP-4-dehydro-6-deoxy-D-mannose  (cytosol)
   Genes: SGL_RS01905 or SGL_RS03665

70. Myo-inositol 1-phosphatase (MI1PP), EC 3.1.3.25
   H2O + 1D-myo-Inositol 1-phosphate → Phosphate + Myo-Inositol  (cytosol)
   Genes: SGL_RS08510 or SGL_RS10525 or SGL_RS17125

71. Undecaprenyl-diphosphatase (UDCPDP)
   H2O + Undecaprenyl diphosphate → H+ + Phosphate + Undecaprenyl phosphate  (cytosol)
   Genes: SGL_RS13530